Threonine and Lysine Metabolism in an organism or community that the file does not name
Subsystem of EhepatopenaeiTH1 (maureencarey/paradigm), a genome-scale metabolic model of an organism or community that the file does not name. It holds 4 reactions and 2 genes.
The model file names no subsystems; reactions are grouped by the subsystem or pathway that their identifiers have in BiGG, VMH, KEGG or MetaCyc, so a group may be only a fragment of its pathway.

1. L-allo-threonine dehydrogenase, EC 1.1.1.381
   L-Allo-threonine + NADP+ -> L-2-Amino-3-oxobutanoate + H+ + NADPH  (cytoplasm)
   Genes: EHP00_254-t39_1-p1
   Rhea 30056, 30055; KEGG R10851; MetaNetX MNXR96121

2. Saccharopine dehydrogenase  NADP  L glutamate forming, EC 1.5.1.10, 1.5.1.9
   L 2 Aminoadipate 6 semialdehyde + L-Glutamate + H+ + NADPH -> H2O + NADP+ + L Saccharopine  (cytoplasm)
   Genes: EHP00_2461
   Rhea 10021, 10023; KEGG R02315; MetaNetX MNXR104236

3. Threonine synthase, EC 4.2.3.1
   H2O + O-Phospho-L-homoserine -> Phosphate + L-Threonine  (cytoplasm)
   Rhea 10841, 10843; KEGG R01466; MetaNetX MNXR104846

4. Aspartate kinase, EC 2.7.2.4
   L-Aspartate + ATP -> 4-Phospho-L-aspartate + ADP  (cytoplasm)
   Rhea 23778, 23779; KEGG R00480; MetaNetX MNXR96085